Lactobacillus reuteri strain KLR2001 (Tjmoutinho/Lactobacillus): Transport
Organism: Limosilactobacillus reuteri
90 reactions and 61 genes.
The model file names no subsystems; reactions are grouped by the subsystem or pathway that their identifiers have in BiGG, VMH, KEGG or MetaCyc, so a group may be only a fragment of its pathway.

reaction | equation | compartment | EC | gene rule | PMID
rxn10118_c: hydrogenase (ubiquinone-8: 2 protons) | 2 H+ [cytosol] + H2 [cytosol] + Ubiquinone-8 [cytosol] → 2 H+ [extracellular] + Ubiquinol-8 [cytosol] | several | 1.18.99.1 | 1598_._293_._peg_._36 | -
rxn05614_c: L-methionine R-oxide transport via ABC system | H2O [cytosol] + ATP [cytosol] + L-methionine R-oxide [extracellular] → ADP [cytosol] + Phosphate [cytosol] + H+ [cytosol] + L-methionine R-oxide [cytosol] | several | - | (1598_._293_._peg_._1493 or 1598_._293_._peg_._1838 or 1598_._293_._peg_._1915) and 1598_._293_._peg_._1495 | -
rxn10344_c: Lead (Pb+2) ABC transporter | H2O [cytosol] + ATP [cytosol] + Pb [cytosol] → ADP [cytosol] + Phosphate [cytosol] + H+ [cytosol] + Pb [extracellular] | several | - | 1598_._293_._peg_._1508 or 1598_._293_._peg_._1826 or 1598_._293_._peg_._1945 or 1598_._293_._peg_._2026 or 1598_._293_._peg_._2161 | -
rxn05582_c: glycine transport in/out via proton symport | Glycine [extracellular] + H+ [extracellular] ⇌ Glycine [cytosol] + H+ [cytosol] | several | 2.A.3.1.- | 1598_._293_._peg_._1061 or 1598_._293_._peg_._1176 | -
rxn05647_c: salicin transport via PEP:Pyr PTS | Phosphoenolpyruvate [cytosol] + Salicin [extracellular] ⇌ Pyruvate [cytosol] + Salicin-6P [cytosol] | several | - | 1598_._293_._peg_._1718 or 1598_._293_._peg_._2003 | -
rxn05569_c: D-glucosamine transport via PEP:Pyr PTS | Phosphoenolpyruvate [cytosol] + GLUM [extracellular] ⇌ Pyruvate [cytosol] + D-Glucosamine phosphate [cytosol] | several | - | 1598_._293_._peg_._1718 or 1598_._293_._peg_._2003 | -
rxn05560_c: D-fructose transport via PEP:Pyr PTS | Phosphoenolpyruvate [cytosol] + D-Fructose [extracellular] ⇌ Pyruvate [cytosol] + D-fructose-1-phosphate [cytosol] | several | - | 1598_._293_._peg_._1718 or 1598_._293_._peg_._2003 | -
rxn05617_c: mannitol transport via PEP:Pyr PTS | Phosphoenolpyruvate [cytosol] + D-Mannitol [extracellular] ⇌ Pyruvate [cytosol] + D-mannitol-1-phosphate [cytosol] | several | - | 1598_._293_._peg_._1718 or 1598_._293_._peg_._2003 | -
rxn05607_c: maltose transport via PEP:Pyr PTS | Phosphoenolpyruvate [cytosol] + Maltose [extracellular] ⇌ Pyruvate [cytosol] + maltose-6-phosphate [cytosol] | several | - | 1598_._293_._peg_._1718 or 1598_._293_._peg_._2003 | -
rxn05655_c: sucrose transport via PEP:Pyr PTS | Phosphoenolpyruvate [cytosol] + Sucrose [extracellular] ⇌ Pyruvate [cytosol] + 6-Phosphosucrose [cytosol] | several | - | 1598_._293_._peg_._1718 or 1598_._293_._peg_._2003 | -
rxn05567_c: Galactitol transport via PEP:Pyr PTS | Phosphoenolpyruvate [cytosol] + Dulcose [extracellular] ⇌ Pyruvate [cytosol] + Galactitol 1-phosphate [cytosol] | several | - | (1598_._293_._peg_._1718 or 1598_._293_._peg_._2003) and 1598_._293_._peg_._329 | -
rxn05485_c: N-Acetyl-D-glucosamine transport via PEP:Pyr PTS | Phosphoenolpyruvate [cytosol] + N-Acetyl-D-glucosamine [extracellular] ⇌ Pyruvate [cytosol] + N-Acetyl-D-glucosamine 6-phosphate [cytosol] | several | - | 1598_._293_._peg_._1718 or 1598_._293_._peg_._2003 | -
rxn05501_c: arbutin transport via PEP:Pyr PTS | Phosphoenolpyruvate [cytosol] + Ursin [extracellular] ⇌ Pyruvate [cytosol] + Arbutin-6P [cytosol] | several | - | 1598_._293_._peg_._1718 or 1598_._293_._peg_._2003 | -
rxn10184_c: D-sorbitol transport via PEP:Pyr PTS | Phosphoenolpyruvate [cytosol] + Sorbitol [extracellular] ⇌ Pyruvate [cytosol] + Sorbitol 6-phosphate [cytosol] | several | - | 1598_._293_._peg_._1718 or 1598_._293_._peg_._2003 | -
rxn05610_c: D-mannose transport via PEP:Pyr PTS | Phosphoenolpyruvate [cytosol] + D-Mannose [extracellular] ⇌ Pyruvate [cytosol] + D-mannose-6-phosphate [cytosol] | several | - | 1598_._293_._peg_._1718 or 1598_._293_._peg_._2003 | -
rxn05226_c: D-glucose transport via PEP:Pyr PTS | D-Glucose [extracellular] + Phosphoenolpyruvate [cytosol] ⇌ Pyruvate [cytosol] + D-glucose-6-phosphate [cytosol] | several | - | 1598_._293_._peg_._1718 or 1598_._293_._peg_._2003 | -
rxn02005_c: trehalose transport via PEP:Pyr PTS | Phosphoenolpyruvate [cytosol] + TRHL [extracellular] ⇌ Pyruvate [cytosol] + Trehalose 6-phosphate [cytosol] | several | - | 1598_._293_._peg_._1718 or 1598_._293_._peg_._2003 | -
rxn05518_c: cellobiose transport via PEP:Pyr PTS | Phosphoenolpyruvate [cytosol] + CELB [extracellular] ⇌ Pyruvate [cytosol] + cellobiose 6-phoshate [cytosol] | several | - | 1598_._293_._peg_._1336 | -
rxn05516_c: Cadmium-translocating P-type ATPase | H2O [cytosol] + ATP [cytosol] + Cd2+ [cytosol] → ADP [cytosol] + Phosphate [cytosol] + H+ [cytosol] + Cd2+ [extracellular] | several | 3.6.3.3, 3.6.3.46, 3.A.3.-.- | 1598_._293_._peg_._1508 or 1598_._293_._peg_._1826 or 1598_._293_._peg_._1945 or 1598_._293_._peg_._2026 or 1598_._293_._peg_._2161 | -
rxn05319_c: H2Ot5 | H2O [cytosol] → H2O [extracellular] | several | - | - | -
rxn05298_c: Na+/glutamate symport | L-Glutamate [extracellular] + Na+ [extracellular] ⇌ L-Glutamate [cytosol] + Na+ [cytosol] | several | - | 1598_._293_._peg_._700 | -
rxn05578_c: glycerol-3-phosphate transport in via proton symport | H+ [extracellular] + Glycerol-3-phosphate [extracellular] ⇌ H+ [cytosol] + Glycerol-3-phosphate [cytosol] | several | - | 1598_._293_._peg_._2076 | -
rxn05500_c: L-arabinose transport via proton symport | H+ [extracellular] + L-Arabinose [extracellular] ⇌ H+ [cytosol] + L-Arabinose [cytosol] | several | - | 1598_._293_._peg_._62 | -
rxn05571_c: D-gluconate transport via proton symport, reversible | H+ [extracellular] + GLCN [extracellular] ⇌ H+ [cytosol] + GLCN [cytosol] | several | - | 1598_._293_._peg_._1461 or 1598_._293_._peg_._1462 or 1598_._293_._peg_._827 | -
rxn05466_c: Ammonia transport via diffusion | NH3 [extracellular] ⇌ NH3 [cytosol] | several | - | 1598_._293_._peg_._125 or 1598_._293_._peg_._823 | -
rxn10131_c: arginine/ornithine antiporter | L-Arginine [extracellular] + Ornithine [cytosol] ⇌ L-Arginine [cytosol] + Ornithine [extracellular] | several | - | 1598_._293_._peg_._1548 or 1598_._293_._peg_._2013 or 1598_._293_._peg_._2014 or 1598_._293_._peg_._939 or 1598_._293_._peg_._97 | -
rxn05555_c: iron (II) transport via ABC system | H2O [cytosol] + ATP [cytosol] + Fe2+ [extracellular] → ADP [cytosol] + Phosphate [cytosol] + H+ [cytosol] + Fe2+ [cytosol] | several | - | 1598_._293_._peg_._526 | -
rxn05145_c: phosphate-transporting ATPase | H2O [cytosol] + ATP [cytosol] + Phosphate [extracellular] ⇌ ADP [cytosol] + 2 Phosphate [cytosol] + H+ [cytosol] | several | 3.6.3.27, 3.A.1.7.-, 7.3.2.1 | 1598_._293_._peg_._1477 and 1598_._293_._peg_._1478 and 1598_._293_._peg_._1479 and 1598_._293_._peg_._1480 | -
rxn05219_c: nonpolar-amino-acid-transporting ATPase | H2O [cytosol] + ATP [cytosol] + L-Methionine [extracellular] → ADP [cytosol] + Phosphate [cytosol] + L-Methionine [cytosol] + H+ [cytosol] | several | 3.6.3.22 | (1598_._293_._peg_._1493 or 1598_._293_._peg_._1838 or 1598_._293_._peg_._1915) and 1598_._293_._peg_._1495 | -
rxn10113_c: cytochrome oxidase bo3 (ubiquinol-8: 2.5 protons) | 0.5 O2 [cytosol] + 2.5 H+ [cytosol] + Ubiquinol-8 [cytosol] → H2O [cytosol] + 2.5 H+ [extracellular] + Ubiquinone-8 [cytosol] | several | - | 1598_._293_._peg_._35 and 1598_._293_._peg_._36 | -
rxn05150_c: zinc transport via ABC system | H2O [cytosol] + ATP [cytosol] + Zn2+ [extracellular] → ADP [cytosol] + Phosphate [cytosol] + Zn2+ [cytosol] + H+ [cytosol] | several | 3.A.1.15.-, 7.2.2.s | 1598_._293_._peg_._1322 | -
rxn10124_c: NADH dehydrogenase (demethylmenaquinone-8 & 2.8 protons) | NADH [cytosol] + 3.8 H+ [cytosol] + 2-Demethylmenaquinone 8 [cytosol] ⇌ NAD [cytosol] + 2.8 H+ [extracellular] + 2-Demethylmenaquinol 8 [cytosol] | several | 1.6.5.3 | 1598_._293_._peg_._270 or 1598_._293_._peg_._272 | -
rxn05649_c: D-serine transport via proton symport | H+ [extracellular] + D-Serine [extracellular] ⇌ H+ [cytosol] + D-Serine [cytosol] | several | 2.A.3.1.- | 1598_._293_._peg_._1061 or 1598_._293_._peg_._1176 | -
rxn05307_c: SERt2 | L-Serine [extracellular] + H+ [extracellular] ⇌ L-Serine [cytosol] + H+ [cytosol] | several | 2.A.42.-.- | 1598_._293_._peg_._1061 or 1598_._293_._peg_._1176 | -
rxn05671_c: D-xylose transport in via proton symport | H+ [extracellular] + Xylose [extracellular] ⇌ H+ [cytosol] + Xylose [cytosol] | several | - | 1598_._293_._peg_._62 or 1598_._293_._peg_._262 | -
rxn05183_c: D-methionine transport via ABC system | H2O [cytosol] + ATP [cytosol] + D-Methionine [extracellular] → ADP [cytosol] + Phosphate [cytosol] + H+ [cytosol] + D-Methionine [cytosol] | several | 7.4.2.j | (1598_._293_._peg_._1493 or 1598_._293_._peg_._1838 or 1598_._293_._peg_._1915) and 1598_._293_._peg_._1495 | -
rxn05202_c: Xanthine ion-coupled transport | H+ [extracellular] + XAN [extracellular] ⇌ H+ [cytosol] + XAN [cytosol] | several | 2.A.40.-.- | 1598_._293_._peg_._937 | -
rxn10122_c: NADH dehydrogenase (ubiquinone-8 & 3.5 protons) | NADH [cytosol] + 4.5 H+ [cytosol] + Ubiquinone-8 [cytosol] ⇌ NAD [cytosol] + 3.5 H+ [extracellular] + Ubiquinol-8 [cytosol] | several | 1.6.5.3 | 1598_._293_._peg_._270 or 1598_._293_._peg_._272 | -
rxn05645_c: riboflavin transport in via proton symport | H+ [extracellular] + Riboflavin [extracellular] ⇌ H+ [cytosol] + Riboflavin [cytosol] | several | - | 1598_._293_._peg_._2113 | -
rxn05494_c: D-alanine transport via proton symport | H+ [extracellular] + D-Alanine [extracellular] ⇌ H+ [cytosol] + D-Alanine [cytosol] | several | 2.A.3.1.- | (1598_._293_._peg_._1061 or 1598_._293_._peg_._1176) or (1598_._293_._peg_._1061 or 1598_._293_._peg_._1176) | -
rxn05566_c: D-galactose transport in via proton symport | H+ [extracellular] + Galactose [extracellular] ⇌ H+ [cytosol] + Galactose [cytosol] | several | - | 1598_._293_._peg_._62 or 1598_._293_._peg_._2168 | -
rxn05207_c: Na+/malate symporter | L-Malate [extracellular] + Na+ [extracellular] ⇌ L-Malate [cytosol] + Na+ [cytosol] | several | - | 1598_._293_._peg_._1575 | -
rxn05605_c: Maltose permease MAL31 | H+ [extracellular] + L-Malate [extracellular] ⇌ H+ [cytosol] + L-Malate [cytosol] | several | 2.A.56.-.- | 1598_._293_._peg_._1575 | -
rxn09674_c: L-lysine reversible transport via proton symport | L-Lysine [extracellular] + H+ [extracellular] ⇌ L-Lysine [cytosol] + H+ [cytosol] | several | - | 1598_._293_._peg_._1604 | -
rxn05195_c: ATP phosphohydrolase (ferric-ion-transporting) | H2O [cytosol] + ATP [cytosol] + fe3 [extracellular] → ADP [cytosol] + Phosphate [cytosol] + H+ [cytosol] + fe3 [cytosol] | several | 3.6.3.30, 7.2.2.e | - | -
rxn05209_c: Proton sodium antiport | H+ [cytosol] + Na+ [extracellular] ⇌ H+ [extracellular] + Na+ [cytosol] | several | - | 1598_._293_._peg_._1304 or 1598_._293_._peg_._335 or (1598_._293_._peg_._1284 and 1598_._293_._peg_._335) | -
rxn05618_c: manganese transport in via proton symport | Mn2+ [extracellular] + H+ [extracellular] → Mn2+ [cytosol] + H+ [cytosol] | several | 2.A.55.-.- | 1598_._293_._peg_._172 | -
rxn10474_c: cobalt transport in/out via permease (no H+) | Co2+ [cytosol] ⇌ Co2+ [extracellular] | several | - | 1598_._293_._peg_._934 | -
rxn10120_c: Nitrate reductase (Ubiquinol-8) | 2 H+ [cytosol] + Nitrate [cytosol] + Ubiquinol-8 [cytosol] → H2O [cytosol] + 2 H+ [extracellular] + Nitrite [cytosol] + Ubiquinone-8 [cytosol] | several | 1.7.99.4 | 1598_._293_._peg_._793 and 1598_._293_._peg_._794 and 1598_._293_._peg_._795 and 1598_._293_._peg_._796 | -
rxn10121_c: Nitrate reductase (Menaquinol-8) | 2 H+ [cytosol] + Nitrate [cytosol] + Menaquinol 8 [cytosol] ⇌ H2O [cytosol] + 2 H+ [extracellular] + Nitrite [cytosol] + Menaquinone 8 [cytosol] | several | - | 1598_._293_._peg_._793 and 1598_._293_._peg_._794 and 1598_._293_._peg_._795 and 1598_._293_._peg_._796 | -
rxn10123_c: NADH dehydrogenase (menaquinone-8 & 2 protons) | NADH [cytosol] + 3 H+ [cytosol] + Menaquinone 8 [cytosol] → NAD [cytosol] + 2 H+ [extracellular] + Menaquinol 8 [cytosol] | several | 1.6.5.3 | 1598_._293_._peg_._270 or 1598_._293_._peg_._272 | -
rxn10806_c: cytochrome oxidase bd (menaquinol-8: 2 protons) | 0.5 O2 [cytosol] + 2 H+ [cytosol] + Menaquinol 8 [cytosol] → H2O [cytosol] + 2 H+ [extracellular] + Menaquinone 8 [cytosol] | several | - | 1598_._293_._peg_._36 or 1598_._293_._peg_._35 | -
rxn05613_c: L-methionine S-oxide transport via ABC system | H2O [cytosol] + ATP [cytosol] + L-Methionine S-oxide [extracellular] → ADP [cytosol] + Phosphate [cytosol] + H+ [cytosol] + L-Methionine S-oxide [cytosol] | several | - | (1598_._293_._peg_._1493 or 1598_._293_._peg_._1838 or 1598_._293_._peg_._1915) and 1598_._293_._peg_._1495 | -
rxn10473_c: chlorideion transport out via diffusion | Cl- [cytosol] ⇌ Cl- [extracellular] | several | - | 1598_._293_._peg_._1262 | -
rxn05493_c: Transport of a-ketoglutarate, extracellular | 2-Oxoglutarate [extracellular] + H+ [extracellular] ⇌ 2-Oxoglutarate [cytosol] + H+ [cytosol] | several | 2.A.1.6.- | 1598_._293_._peg_._1575 | -
rxn10343_c: Mercury (Hg+2) ABC transporter | H2O [cytosol] + ATP [cytosol] + Hg2+ [cytosol] → ADP [cytosol] + Phosphate [cytosol] + H+ [cytosol] + Hg2+ [extracellular] | several | - | 1598_._293_._peg_._1508 or 1598_._293_._peg_._1826 or 1598_._293_._peg_._1945 or 1598_._293_._peg_._2026 or 1598_._293_._peg_._2161 | -
rxn05201_c: Hypoxanthine ion-coupled transport | H+ [extracellular] + HYXN [extracellular] ⇌ H+ [cytosol] + HYXN [cytosol] | several | - | 1598_._293_._peg_._43 | -
rxn05223_c: Biotin ABC transporter | H2O [cytosol] + ATP [cytosol] + BIOT [extracellular] → ADP [cytosol] + Phosphate [cytosol] + H+ [cytosol] + BIOT [cytosol] | several | - | 1598_._293_._peg_._2089 | -
rxn05468_c: O2 transport via diffusion | O2 [extracellular] ⇌ O2 [cytosol] | several | - | - | -
rxn05197_c: Uracil permease | H+ [extracellular] + Uracil [extracellular] ⇌ H+ [cytosol] + Uracil [cytosol] | several | 2.A.40.-.- | 1598_._293_._peg_._2000 | -
rxn05155_c: ATP phosphohydrolase (polar-amino-acid-importing) | H2O [cytosol] + ATP [cytosol] + L-Glutamine [extracellular] → ADP [cytosol] + Phosphate [cytosol] + L-Glutamine [cytosol] + H+ [cytosol] | several | 3.6.3.21, 7.4.2.1 | 1598_._293_._peg_._1593 | -
rxn05206_c: Potassium uptake | K+ [extracellular] ⇌ K+ [cytosol] | several | 1.A.1.-.- | 1598_._293_._peg_._236 | -
rxn05177_c: thiamine transport via ABC system | H2O [cytosol] + ATP [cytosol] + Thiamin [extracellular] → ADP [cytosol] + Phosphate [cytosol] + H+ [cytosol] + Thiamin [cytosol] | several | 7.6.2.p | 1598_._293_._peg_._337 and 1598_._293_._peg_._338 | -
rxn05467_c: CO2 transporter via diffusion | CO2 [extracellular] ⇌ CO2 [cytosol] | several | - | - | -
rxn05148_c: Heme transport via ABC system | H2O [cytosol] + ATP [cytosol] + Heme [extracellular] → ADP [cytosol] + Phosphate [cytosol] + Heme [cytosol] + H+ [cytosol] | several | - | - | -
rxn05204_c: Guanosine ion-coupled transport | H+ [extracellular] + Guanosine [extracellular] → H+ [cytosol] + Guanosine [cytosol] | several | - | - | -
rxn12664_c: Menaquinone transport | Menaquinone 7 [extracellular] → Menaquinone 7 [cytosol] | several | - | - | -
rxn10832_c: CoA transporter | CoA [extracellular] → CoA [cytosol] | several | - | - | -
rxn05651_c: sulfate transport in via proton symport | Sulfate [extracellular] + H+ [extracellular] → Sulfate [cytosol] + H+ [cytosol] | several | 2.A.53.-.- | - | -
rxn05161_c: nonpolar-amino-acid-transporting ATPase | H2O [cytosol] + ATP [cytosol] + L-Leucine [extracellular] → ADP [cytosol] + Phosphate [cytosol] + H+ [cytosol] + L-Leucine [cytosol] | several | 3.6.3.22 | - | -
rxn05179_c: nonpolar-amino-acid-transporting ATPase | H2O [cytosol] + ATP [cytosol] + L-Isoleucine [extracellular] → ADP [cytosol] + Phosphate [cytosol] + H+ [cytosol] + L-Isoleucine [cytosol] | several | 3.6.3.22 | - | -
rxn05168_c: nonpolar-amino-acid-transporting ATPase | H2O [cytosol] + ATP [cytosol] + L-Valine [extracellular] → ADP [cytosol] + Phosphate [cytosol] + H+ [cytosol] + L-Valine [cytosol] | several | 3.6.3.22 | - | -
rxn12549_c: 4-Hydroxybenzoate transport via proton symport | H+ [extracellular] + 4-Hydroxybenzoate [extracellular] → H+ [cytosol] + 4-Hydroxybenzoate [cytosol] | several | - | - | -
rxn05175_c: spermidine transport via ABC system | H2O [cytosol] + ATP [cytosol] + Spermidine [extracellular] → ADP [cytosol] + Phosphate [cytosol] + H+ [cytosol] + Spermidine [cytosol] | several | 3.6.3.31 | - | -
rxn05255_c: folate transport via proton simport | H+ [extracellular] + Folate [extracellular] → H+ [cytosol] + Folate [cytosol] | several | - | - | -
rxn13360_c: NADP transporter | NADP [extracellular] → NADP [cytosol] | several | - | - | -
rxn05514_c: calcium transport in/out via proton antiporter | Ca2+ [extracellular] + H+ [cytosol] → Ca2+ [cytosol] + H+ [extracellular] | several | 2.A.19.-.- | - | -
rxn10161_c: Octadecanoate transport via proton symport | H+ [extracellular] + ocdca [extracellular] → H+ [cytosol] + ocdca [cytosol] | several | - | - | -
rxn05663_c: L-tryptophan transport in via proton symport | L-Tryptophan [extracellular] + H+ [extracellular] → L-Tryptophan [cytosol] + H+ [cytosol] | several | 2.A.3.1.- | - | -
rxn05164_c: ATP phosphohydrolase (polar-amino-acid-importing) | H2O [cytosol] + ATP [cytosol] + L-Histidine [extracellular] → ADP [cytosol] + Phosphate [cytosol] + H+ [cytosol] + L-Histidine [cytosol] | several | 3.6.3.21 | - | -
rxn05544_c: oligopeptide-transporting ATPase | H2O [cytosol] + ATP [cytosol] + Ala-Leu [extracellular] → ADP [cytosol] + Phosphate [cytosol] + H+ [cytosol] + Ala-Leu [cytosol] | several | 3.6.3.23, 3.A.1.5.- | - | -
rxn13781_c: Dephospho-CoA transporter | 2 H+ [extracellular] + Dephospho-CoA [extracellular] → 2 H+ [cytosol] + Dephospho-CoA [cytosol] | several | - | - | -
rxn09677_c: oxidized glutathione irreversible uniport | Oxidized glutathione [extracellular] → Oxidized glutathione [cytosol] | several | - | - | -
rxn05237_c: ATP phosphohydrolase (polar-amino-acid-importing) | H2O [cytosol] + ATP [cytosol] + L-Cysteine [extracellular] → ADP [cytosol] + Phosphate [cytosol] + H+ [cytosol] + L-Cysteine [cytosol] | several | 3.6.3.21 | - | -
rxn05301_c: TYRt6 | H+ [extracellular] + L-Tyrosine [extracellular] → H+ [cytosol] + L-Tyrosine [cytosol] | several | 2.A.3.1.- | - | -
rxn05306_c: PHEt6 | L-Phenylalanine [extracellular] + H+ [extracellular] → L-Phenylalanine [cytosol] + H+ [cytosol] | several | 2.A.3.1.- | - | -
rxn10481_c: Copper transport via ABC system | H2O [cytosol] + ATP [cytosol] + Cu2+ [extracellular] → ADP [cytosol] + Phosphate [cytosol] + Cu2+ [cytosol] + H+ [cytosol] | several | - | 1598_._293_._peg_._1508 or 1598_._293_._peg_._1826 or 1598_._293_._peg_._1945 or 1598_._293_._peg_._2026 or 1598_._293_._peg_._2161 | -
rxn05528_c: Copper-transporting ATPase | H2O [cytosol] + ATP [cytosol] + Cu2+ [cytosol] → ADP [cytosol] + Phosphate [cytosol] + Cu2+ [extracellular] + H+ [cytosol] | several | 3.6.3.-, 3.6.3.4, 3.A.3.-.- | 1598_._293_._peg_._1508 or 1598_._293_._peg_._1826 or 1598_._293_._peg_._1945 or 1598_._293_._peg_._2026 or 1598_._293_._peg_._2161 | -
rxn10571_c: Mg2+-importing ATPase | H2O [cytosol] + ATP [cytosol] + Mg [extracellular] → ADP [cytosol] + Phosphate [cytosol] + H+ [cytosol] + Mg [cytosol] | several | 3.6.3.2, 7.2.2.m | - | -
rxn05616_c: magnesium transport in/out via permease (no H+) | Mg [cytosol] ⇌ Mg [extracellular] | several | 1.A.35.-.- | 1598_._293_._peg_._934 | -

Genes: 1598_._293_._peg_._36, 1598_._293_._peg_._1493, 1598_._293_._peg_._1838, 1598_._293_._peg_._1915, 1598_._293_._peg_._1495, 1598_._293_._peg_._1508, 1598_._293_._peg_._1826, 1598_._293_._peg_._1945, 1598_._293_._peg_._2026, 1598_._293_._peg_._2161, 1598_._293_._peg_._1061, 1598_._293_._peg_._1176, 1598_._293_._peg_._1718, 1598_._293_._peg_._2003, 1598_._293_._peg_._700, 1598_._293_._peg_._2076, 1598_._293_._peg_._62, 1598_._293_._peg_._1461, 1598_._293_._peg_._1462, 1598_._293_._peg_._827, 1598_._293_._peg_._125, 1598_._293_._peg_._823, 1598_._293_._peg_._1548, 1598_._293_._peg_._2013, 1598_._293_._peg_._2014, 1598_._293_._peg_._939, 1598_._293_._peg_._97, 1598_._293_._peg_._526, 1598_._293_._peg_._1477, 1598_._293_._peg_._1478, 1598_._293_._peg_._1479, 1598_._293_._peg_._1480, 1598_._293_._peg_._35, 1598_._293_._peg_._1322, 1598_._293_._peg_._270, 1598_._293_._peg_._272, 1598_._293_._peg_._329, 1598_._293_._peg_._262, 1598_._293_._peg_._937, 1598_._293_._peg_._2113, 1598_._293_._peg_._2168, 1598_._293_._peg_._1575, 1598_._293_._peg_._1604, 1598_._293_._peg_._1304, 1598_._293_._peg_._335, 1598_._293_._peg_._1284, 1598_._293_._peg_._793, 1598_._293_._peg_._794, 1598_._293_._peg_._795, 1598_._293_._peg_._796, 1598_._293_._peg_._172, 1598_._293_._peg_._934, 1598_._293_._peg_._1262, 1598_._293_._peg_._43, 1598_._293_._peg_._2089, 1598_._293_._peg_._2000, 1598_._293_._peg_._1593, 1598_._293_._peg_._236, 1598_._293_._peg_._337, 1598_._293_._peg_._338, 1598_._293_._peg_._1336